Terpenoid backbone biosynthesis in Enterococcus faecalis T7
Subsystem of AGORA2 Enterococcus faecalis T7, a genome-scale metabolic model of Enterococcus faecalis T7, version 2.01. It holds 12 reactions and 6 genes.

- Glyceraldehyde 3-phosphate + H+ + Pyruvate -> CO2 + 1-deoxy-D-xylulose 5-phosphate in the cytosol. 1-deoxy-D-xylulose 5-phosphate synthase (EC 4.1.3.37), no gene assigned.
- 1-deoxy-D-xylulose 5-phosphate + H+ + NADPH -> 2-C-methyl-D-erythritol 4-phosphate + NADP+ in the cytosol. 1-deoxy-D-xylulose reductoisomerase (EC 1.1.1.267), no gene assigned.
- 2-C-methyl-D-erythritol 4-phosphate + CTP + H+ -> 4-(cytidine 5-diphospho)-2-C-methyl-D-erythritol + Diphosphate in the cytosol. 2-C-methyl-D-erythritol 4-phosphate cytidylyltransferase (EC 2.7.7.60), encoded by WUE_RS15685.
- 4-(cytidine 5-diphospho)-2-C-methyl-D-erythritol + ATP -> 2-phospho-4-(cytidine 5-diphospho)-2-C-methyl-D-erythritol + ADP + H+ in the cytosol. 4-(cytidine 5-diphospho)-2-C-methyl-D-erythritol kinase (EC 2.7.1.148), encoded by WUE_RS04105.
- 2-phospho-4-(cytidine 5-diphospho)-2-C-methyl-D-erythritol -> 2-C-methyl-D-erythritol 2,4-cyclodiphosphate + CMP in the cytosol. 2-C-methyl-D-erythritol 2,4-cyclodiphosphate synthase (EC 4.6.1.12), encoded by WUE_RS04060.
- 2-C-methyl-D-erythritol 2,4-cyclodiphosphate + NADH -> 1-hydroxy-2-methyl-2-(E)-butenyl 4-diphosphate + H2O + NAD+ in the cytosol. 2C-methyl-D-erythritol 2,4 cyclodiphosphate dehydratase (EC 1.17.7.1), no gene assigned.
- 1-hydroxy-2-methyl-2-(E)-butenyl 4-diphosphate + H+ + NADH -> Dimethylallyl diphosphate + H2O + NAD+ in the cytosol. 1-hydroxy-2-methyl-2-(E)-butenyl 4-diphosphate reductase (dmpp) (EC 1.17.1.2), no gene assigned.
- 2-trans,6-trans,10-trans-geranylgeranyl diphosphate(3-) + Isopentenyl diphosphate -> all-trans-Pentaprenyl diphosphate + Diphosphate in the cytosol. geranylgeranyltranstransferase (EC 2.5.1.81), encoded by (WUE_RS15430 or WUE_RS07140) or WUE_RS07145.
- Isopentenyl diphosphate + all-trans-Pentaprenyl diphosphate -> all-trans-Hexaprenyl diphosphate + Diphosphate in the cytosol. trans-pentaprenyltranstransferase (EC 2.5.1.90), encoded by (WUE_RS07140 or WUE_RS15430) or WUE_RS07145.
- all-trans-Hexaprenyl diphosphate + Isopentenyl diphosphate -> all-trans-Heptaprenyl diphosphate + Diphosphate in the cytosol. trans-hexaprenyltranstransferase (EC 2.5.1.30), encoded by (WUE_RS07140 or WUE_RS15430) and WUE_RS07145.
- all-trans-Heptaprenyl diphosphate + Isopentenyl diphosphate -> all-trans-Octaprenyl diphosphate + Diphosphate in the cytosol. all-trans-Heptaprenyltransferase (EC 2.5.1.90), no gene assigned.
- Farnesyl diphosphate + 4 Isopentenyl diphosphate -> all-trans-Heptaprenyl diphosphate + 4 Diphosphate in the cytosol. prenyl transferase (EC 2.5.1.30), no gene assigned.

Genes: WUE_RS04105, WUE_RS15430, WUE_RS07140, WUE_RS07145, WUE_RS04060, WUE_RS15685